De Novo Triacylglycerol Biosynthesis TG(20:0/i-20:0/19:0) (SMP0140830)

Organism: Mus musculus
Category: Metabolite Pathway / Metabolic

Description:
A triglyceride (TG, triacylglycerol, TAG, or triacylglyceride) is an ester derived from glycerol and three fatty acids. Triglycerides are the main constituents of body fat in humans and other animals, as well as vegetable fat. They are also present in the blood to enable the bidirectional transference of adipose fat and blood glucose from the liver, and are a major component of human skin oils. (Wikipedia) De novo biosynthesis of triglycerides is also known as the phosphatidic acid pathway, and it is mainly associated with the liver and adipose tissue. All membrane-localized enzymes are coloured dark green in the image. First, dihydroxyacetone phosphate (or glycerone phosphate) from glycolysis is used by the cytosolic enzyme glycerol-3-phosphate dehydrogenase [NAD(+)] to synthesize sn-glycerol 3-phosphate. Second, the mitochondrial outer membrane enzyme glycerol-3-phosphate acyltransferase esterifies an acyl-group to the sn-1 position of sn-glycerol 3-phosphate to form 1-acyl-sn-glycerol 3-phosphate (lysophosphatidic acid or LPA). The next three steps are localized to the endoplasmic reticulum membrane. The enzyme 1-acyl-sn-glycerol-3-phosphate acyltransferase converts LPA into phosphatidic acid (1,2-diacyl-sn-glycerol 3-phosphate) by esterifying an acyl-group to the sn-2 position of the glycerol backbone. Next, magnesium-dependent phosphatidate phosphatase catalyzes the conversion of phosphatidic acid into diacylglycerol. Last, the enzyme diacylglycerol O-acyltransferase synthesizes triacylglycerol from diacylglycerol and a fatty acyl-CoA.

Proteins:
Glycerol-3-phosphate dehydrogenase [NAD(+)], cytoplasmic (Gpd1, P13707); Glycerol-3-phosphate dehydrogenase [NAD(+)], cytoplasmic (Gpd1, Q5DTS5); Glycerol-3-phosphate acyltransferase; 1-acyl-sn-glycerol-3-phosphate acyltransferase

Genes in the diagram:
Gpam, Agpat1, Lpin1, Dgat1

Metabolites:
Coenzyme A; DG(20:0/i-20:0/0:0); Dihydroxyacetone phosphate; Eicosanoyl-CoA; Glycerol 3-phosphate; Hydrogen Ion; Isoeicosanoyl-CoA; LysoPA(20:0/0:0); NAD; NADH; Nonadecanoyl-CoA; PA(20:0/i-20:0); Phosphate; TG(20:0/i-20:0/19:0); Water

Reactions among these elements:
1. Dihydroxyacetone phosphate + NADH => Glycerol 3-phosphate + NAD; catalyst: Glycerol-3-phosphate dehydrogenase [NAD(+)], cytoplasmic (Gpd1)
2. Eicosanoyl-CoA + Glycerol 3-phosphate => Coenzyme A + LysoPA(20:0/0:0); catalyst: Glycerol-3-phosphate acyltransferase (Gpam)
3. LysoPA(20:0/0:0) + Isoeicosanoyl-CoA => Coenzyme A + PA(20:0/i-20:0); catalyst: 1-Acyl-sn-glycerol-3-phosphate acyltransferase (Agpat2)
4. PA(20:0/i-20:0) + Water => DG(20:0/i-20:0/0:0) + Phosphate; catalyst: Phosphatidate phosphatase (Lpin1)
5. DG(20:0/i-20:0/0:0) + Nonadecanoyl-CoA => TG(20:0/i-20:0/19:0) + Coenzyme A; catalyst: Diacylglycerol O-acyltransferase

References:
PMID 3027100, PMID 3755721, PMID 3015943, PMID 1721057, PMID 16682971, PMID 16141072, PMID 9299423, PMID 14656967, PMID 15367102, PMID 11792863, PMID 11138012, PMID 9789033